A KEGG organism pathway
Organism: Listeria monocytogenes SLCC2372 (serotype 1/2c) (Prokaryotes > Bacteria > Bacilli > Listeria) (part 1 of 6)
Derived from the reference map by orthology, which does not show that the pathway is active here.

Reaction sequence 1
1) Acetyl-[acyl-carrier protein] + Malonyl-[acyl-carrier protein] <=> Acetoacetyl-[acp]. Acetyl-[acyl-carrier protein] + Malonyl-[acyl-carrier protein] <=> Acetoacetyl-[acp] + CO2 + Acyl-carrier protein (R04355, EC 2.3.1.179). Catalysed by 3-oxoacyl-[acyl-carrier-protein] synthase II: fabF (LMOSLCC2372_2269).
2) Acetoacetyl-[acp] <=> (3R)-3-Hydroxybutanoyl-[acyl-carrier protein]. (3R)-3-Hydroxybutanoyl-[acyl-carrier protein] + NADP+ <=> Acetoacetyl-[acp] + NADPH + H+ (R04533, EC 1.1.1.100). Catalysed by 3-oxoacyl-[acyl-carrier protein] reductase: LMOSLCC2372_1455, fabG (LMOSLCC2372_1873), LMOSLCC2372_2895.
3) (3R)-3-Hydroxybutanoyl-[acyl-carrier protein] <=> But-2-enoyl-[acyl-carrier protein]. (3R)-3-Hydroxybutanoyl-[acyl-carrier protein] <=> But-2-enoyl-[acyl-carrier protein] + H2O (R04428, EC 4.2.1.59). Catalysed by 3-hydroxyacyl-[acyl-carrier-protein] dehydratase: fabZ (LMOSLCC2372_2587).
4) But-2-enoyl-[acyl-carrier protein] <=> Butyryl-[acp]. Butyryl-[acp] + NAD+ <=> But-2-enoyl-[acyl-carrier protein] + NADH + H+ (R04429, EC 1.3.1.9). Catalysed by enoyl-[acyl-carrier protein] reductase I: fabI (LMOSLCC2372_0983); enoyl-[acyl-carrier protein] reductase II: LMOSLCC2372_0824. Alternatively: Butyryl-[acp] + NADP+ <=> But-2-enoyl-[acyl-carrier protein] + NADPH + H+ (R04430, EC 1.3.1.10, 1.3.1.104). Catalysed by enoyl-[acyl-carrier protein] reductase I: fabI; enoyl-[acyl-carrier protein] reductase III: fabL (LMOSLCC2372_1754).
5) Butyryl-[acp] + Malonyl-[acyl-carrier protein] <=> 3-Oxohexanoyl-[acp]. Butyryl-[acp] + Malonyl-[acyl-carrier protein] <=> 3-Oxohexanoyl-[acp] + CO2 + Acyl-carrier protein (R04952, EC 2.3.1.179). Catalysed by 3-oxoacyl-[acyl-carrier-protein] synthase II: fabF.
6) 3-Oxohexanoyl-[acp] <=> (3R)-3-Hydroxyhexanoyl-[acyl-carrier protein]. (3R)-3-Hydroxyhexanoyl-[acyl-carrier protein] + NADP+ <=> 3-Oxohexanoyl-[acp] + NADPH + H+ (R04953, EC 1.1.1.100). Catalysed by 3-oxoacyl-[acyl-carrier protein] reductase: LMOSLCC2372_1455, fabG, LMOSLCC2372_2895.
7) (3R)-3-Hydroxyhexanoyl-[acyl-carrier protein] <=> trans-Hex-2-enoyl-[acp]. (3R)-3-Hydroxyhexanoyl-[acyl-carrier protein] <=> trans-Hex-2-enoyl-[acp] + H2O (R04954, EC 4.2.1.59). Catalysed by 3-hydroxyacyl-[acyl-carrier-protein] dehydratase: fabZ.
8) trans-Hex-2-enoyl-[acp] <=> Hexanoyl-[acp]. Hexanoyl-[acp] + NAD+ <=> trans-Hex-2-enoyl-[acp] + NADH + H+ (R04955, EC 1.3.1.9). Catalysed by enoyl-[acyl-carrier protein] reductase I: fabI; enoyl-[acyl-carrier protein] reductase II: LMOSLCC2372_0824. Alternatively: Hexanoyl-[acp] + NADP+ <=> trans-Hex-2-enoyl-[acp] + NADPH + H+ (R04956, EC 1.3.1.10, 1.3.1.104). Catalysed by enoyl-[acyl-carrier protein] reductase I: fabI; enoyl-[acyl-carrier protein] reductase III: fabL.
9) Hexanoyl-[acp] + Malonyl-[acyl-carrier protein] <=> 3-Oxooctanoyl-[acp]. Hexanoyl-[acp] + Malonyl-[acyl-carrier protein] <=> 3-Oxooctanoyl-[acp] + CO2 + Acyl-carrier protein (R04957, EC 2.3.1.179). Catalysed by 3-oxoacyl-[acyl-carrier-protein] synthase II: fabF.
10) 3-Oxooctanoyl-[acp] <=> (3R)-3-Hydroxyoctanoyl-[acyl-carrier protein]. (3R)-3-Hydroxyoctanoyl-[acyl-carrier protein] + NADP+ <=> 3-Oxooctanoyl-[acp] + NADPH + H+ (R04536, EC 1.1.1.100). Catalysed by 3-oxoacyl-[acyl-carrier protein] reductase: LMOSLCC2372_1455, fabG, LMOSLCC2372_2895.
11) (3R)-3-Hydroxyoctanoyl-[acyl-carrier protein] <=> trans-Oct-2-enoyl-[acp]. (3R)-3-Hydroxyoctanoyl-[acyl-carrier protein] <=> trans-Oct-2-enoyl-[acp] + H2O (R04537, EC 4.2.1.59). Catalysed by 3-hydroxyacyl-[acyl-carrier-protein] dehydratase: fabZ.
12) trans-Oct-2-enoyl-[acp] <=> Octanoyl-[acp]. Octanoyl-[acp] + NAD+ <=> trans-Oct-2-enoyl-[acp] + NADH + H+ (R04958, EC 1.3.1.9). Catalysed by enoyl-[acyl-carrier protein] reductase I: fabI; enoyl-[acyl-carrier protein] reductase II: LMOSLCC2372_0824. Alternatively: Octanoyl-[acp] + NADP+ <=> trans-Oct-2-enoyl-[acp] + NADPH + H+ (R04959, EC 1.3.1.10, 1.3.1.104). Catalysed by enoyl-[acyl-carrier protein] reductase I: fabI; enoyl-[acyl-carrier protein] reductase III: fabL.
13) Octanoyl-[acp] + Malonyl-[acyl-carrier protein] <=> 3-Oxodecanoyl-[acp]. Octanoyl-[acp] + Malonyl-[acyl-carrier protein] <=> 3-Oxodecanoyl-[acp] + CO2 + Acyl-carrier protein (R04960, EC 2.3.1.179). Catalysed by 3-oxoacyl-[acyl-carrier-protein] synthase II: fabF.
14) 3-Oxodecanoyl-[acp] <=> (3R)-3-Hydroxydecanoyl-[acyl-carrier protein]. (3R)-3-Hydroxydecanoyl-[acyl-carrier protein] + NADP+ <=> 3-Oxodecanoyl-[acp] + NADPH (R04534, EC 1.1.1.100). Catalysed by 3-oxoacyl-[acyl-carrier protein] reductase: LMOSLCC2372_1455, fabG, LMOSLCC2372_2895.
15) (3R)-3-Hydroxydecanoyl-[acyl-carrier protein] <=> trans-Dec-2-enoyl-[acp]. (3R)-3-Hydroxydecanoyl-[acyl-carrier protein] <=> trans-Dec-2-enoyl-[acp] + H2O (R04535, EC 4.2.1.59). Catalysed by 3-hydroxyacyl-[acyl-carrier-protein] dehydratase: fabZ.
16) trans-Dec-2-enoyl-[acp] <=> Decanoyl-[acp]. Decanoyl-[acp] + NAD+ <=> trans-Dec-2-enoyl-[acp] + NADH + H+ (R04961, EC 1.3.1.9). Catalysed by enoyl-[acyl-carrier protein] reductase I: fabI; enoyl-[acyl-carrier protein] reductase II: LMOSLCC2372_0824. Alternatively: Decanoyl-[acp] + NADP+ <=> trans-Dec-2-enoyl-[acp] + NADPH + H+ (R04962, EC 1.3.1.10, 1.3.1.104). Catalysed by enoyl-[acyl-carrier protein] reductase I: fabI; enoyl-[acyl-carrier protein] reductase III: fabL.
17) Decanoyl-[acp] + Malonyl-[acyl-carrier protein] <=> 3-Oxododecanoyl-[acp]. Decanoyl-[acp] + Malonyl-[acyl-carrier protein] <=> 3-Oxododecanoyl-[acp] + CO2 + Acyl-carrier protein (R04963, EC 2.3.1.179). Catalysed by 3-oxoacyl-[acyl-carrier-protein] synthase II: fabF.
18) 3-Oxododecanoyl-[acp] <=> (3R)-3-Hydroxydodecanoyl-[acyl-carrier protein]. (3R)-3-Hydroxydodecanoyl-[acyl-carrier protein] + NADP+ <=> 3-Oxododecanoyl-[acp] + NADPH + H+ (R04964, EC 1.1.1.100). Catalysed by 3-oxoacyl-[acyl-carrier protein] reductase: LMOSLCC2372_1455, fabG, LMOSLCC2372_2895.
19) (3R)-3-Hydroxydodecanoyl-[acyl-carrier protein] <=> trans-Dodec-2-enoyl-[acp]. (3R)-3-Hydroxydodecanoyl-[acyl-carrier protein] <=> trans-Dodec-2-enoyl-[acp] + H2O (R04965, EC 4.2.1.59). Catalysed by 3-hydroxyacyl-[acyl-carrier-protein] dehydratase: fabZ.
20) trans-Dodec-2-enoyl-[acp] <=> Dodecanoyl-[acyl-carrier protein]. Dodecanoyl-[acyl-carrier protein] + NAD+ <=> trans-Dodec-2-enoyl-[acp] + NADH + H+ (R04724, EC 1.3.1.9). Catalysed by enoyl-[acyl-carrier protein] reductase I: fabI; enoyl-[acyl-carrier protein] reductase II: LMOSLCC2372_0824. Alternatively: Dodecanoyl-[acyl-carrier protein] + NADP+ <=> trans-Dodec-2-enoyl-[acp] + NADPH + H+ (R04725, EC 1.3.1.10, 1.3.1.104). Catalysed by enoyl-[acyl-carrier protein] reductase I: fabI; enoyl-[acyl-carrier protein] reductase III: fabL.
21) Dodecanoyl-[acyl-carrier protein] + Malonyl-[acyl-carrier protein] <=> 3-Oxotetradecanoyl-[acp]. Dodecanoyl-[acyl-carrier protein] + Malonyl-[acyl-carrier protein] <=> 3-Oxotetradecanoyl-[acp] + CO2 + Acyl-carrier protein (R04726, EC 2.3.1.179). Catalysed by 3-oxoacyl-[acyl-carrier-protein] synthase II: fabF.
22) 3-Oxotetradecanoyl-[acp] <=> (3R)-3-Hydroxytetradecanoyl-[acyl-carrier protein]. (3R)-3-Hydroxytetradecanoyl-[acyl-carrier protein] + NADP+ <=> 3-Oxotetradecanoyl-[acp] + NADPH + H+ (R04566, EC 1.1.1.100). Catalysed by 3-oxoacyl-[acyl-carrier protein] reductase: LMOSLCC2372_1455, fabG, LMOSLCC2372_2895.
23) (3R)-3-Hydroxytetradecanoyl-[acyl-carrier protein] <=> trans-Tetradec-2-enoyl-[acp]. (3R)-3-Hydroxytetradecanoyl-[acyl-carrier protein] <=> trans-Tetradec-2-enoyl-[acp] + H2O (R04568, EC 4.2.1.59). Catalysed by 3-hydroxyacyl-[acyl-carrier-protein] dehydratase: fabZ.
24) trans-Tetradec-2-enoyl-[acp] <=> Tetradecanoyl-[acp]. Tetradecanoyl-[acp] + NAD+ <=> trans-Tetradec-2-enoyl-[acp] + NADH + H+ (R04966, EC 1.3.1.9). Catalysed by enoyl-[acyl-carrier protein] reductase I: fabI; enoyl-[acyl-carrier protein] reductase II: LMOSLCC2372_0824. Alternatively: Tetradecanoyl-[acp] + NADP+ <=> trans-Tetradec-2-enoyl-[acp] + NADPH + H+ (R04967, EC 1.3.1.10, 1.3.1.104). Catalysed by enoyl-[acyl-carrier protein] reductase I: fabI; enoyl-[acyl-carrier protein] reductase III: fabL.
25) Tetradecanoyl-[acp] + Malonyl-[acyl-carrier protein] <=> 3-Oxohexadecanoyl-[acp]. Tetradecanoyl-[acp] + Malonyl-[acyl-carrier protein] <=> 3-Oxohexadecanoyl-[acp] + CO2 + Acyl-carrier protein (R04968, EC 2.3.1.179). Catalysed by 3-oxoacyl-[acyl-carrier-protein] synthase II: fabF.
26) 3-Oxohexadecanoyl-[acp] <=> (3R)-3-Hydroxypalmitoyl-[acyl-carrier protein]. (3R)-3-Hydroxypalmitoyl-[acyl-carrier protein] + NADP+ <=> 3-Oxohexadecanoyl-[acp] + NADPH + H+ (R04543, EC 1.1.1.100). Catalysed by 3-oxoacyl-[acyl-carrier protein] reductase: LMOSLCC2372_1455, fabG, LMOSLCC2372_2895.
27) (3R)-3-Hydroxypalmitoyl-[acyl-carrier protein] <=> trans-Hexadec-2-enoyl-[acp]. (3R)-3-Hydroxypalmitoyl-[acyl-carrier protein] <=> trans-Hexadec-2-enoyl-[acp] + H2O (R04544, EC 4.2.1.59). Catalysed by 3-hydroxyacyl-[acyl-carrier-protein] dehydratase: fabZ.
28) trans-Hexadec-2-enoyl-[acp] <=> Hexadecanoyl-[acp]. Hexadecanoyl-[acp] + NAD+ <=> trans-Hexadec-2-enoyl-[acp] + NADH + H+ (R04969, EC 1.3.1.9). Catalysed by enoyl-[acyl-carrier protein] reductase I: fabI; enoyl-[acyl-carrier protein] reductase II: LMOSLCC2372_0824. Alternatively: Hexadecanoyl-[acp] + NADP+ <=> trans-Hexadec-2-enoyl-[acp] + NADPH + H+ (R04970, EC 1.3.1.10, 1.3.1.104). Catalysed by enoyl-[acyl-carrier protein] reductase I: fabI; enoyl-[acyl-carrier protein] reductase III: fabL.

Reaction sequence 2
1) beta-D-Glucose 6-phosphate <=> D-Glucono-1,5-lactone 6-phosphate. beta-D-Glucose 6-phosphate + NADP+ <=> D-Glucono-1,5-lactone 6-phosphate + NADPH + H+ (R02736, EC 1.1.1.363, 1.1.1.49). Catalysed by glucose-6-phosphate 1-dehydrogenase: zwf (LMOSLCC2372_2044). Alternatively: beta-D-Glucose 6-phosphate + NAD+ <=> D-Glucono-1,5-lactone 6-phosphate + NADH + H+ (R10907, EC 1.1.1.363). Catalysed by glucose-6-phosphate 1-dehydrogenase: zwf.
2) D-Glucono-1,5-lactone 6-phosphate <=> 6-Phospho-D-gluconate. D-Glucono-1,5-lactone 6-phosphate + H2O <=> 6-Phospho-D-gluconate (R02035, EC 3.1.1.31). Catalysed by 6-phosphogluconolactonase: LMOSLCC2372_0567.
3) 6-Phospho-D-gluconate <=> D-Ribulose 5-phosphate. 6-Phospho-D-gluconate + NADP+ <=> D-Ribulose 5-phosphate + CO2 + NADPH + H+ (R01528, EC 1.1.1.44). Catalysed by 6-phosphogluconate dehydrogenase: gnd (LMOSLCC2372_1438). Alternatively: 6-Phospho-D-gluconate + NAD+ <=> D-Ribulose 5-phosphate + CO2 + NADH + H+ (R10221, EC 1.1.1.343). Catalysed by 6-phosphogluconate dehydrogenase: gnd.
4) D-Ribulose 5-phosphate <=> D-Xylulose 5-phosphate (R01529, EC 5.1.3.1). Catalysed by ribulose-phosphate 3-epimerase: LMOSLCC2372_0507, rpe-1 (LMOSLCC2372_0513), LMOSLCC2372_0746, rpe-2 (LMOSLCC2372_1884), rpe-3 (LMOSLCC2372_2725), LMOSLCC2372_2727.
5) From the product of step 3: D-Ribulose 5-phosphate <=> D-Ribose 5-phosphate. D-Ribose 5-phosphate <=> D-Ribulose 5-phosphate (R01056, EC 5.3.1.6). Catalysed by ribose 5-phosphate isomerase A: rpiA (LMOSLCC2372_0989); ribose 5-phosphate isomerase B: rpiB-1 (LMOSLCC2372_0346), rpiB-2 (LMOSLCC2372_0506), rpiB (LMOSLCC2372_0747), rpiB-3 (LMOSLCC2372_2728), rpiB-4 (LMOSLCC2372_2740).
6) D-Ribose 5-phosphate + D-Xylulose 5-phosphate <=> Sedoheptulose 7-phosphate + D-Glyceraldehyde 3-phosphate. Sedoheptulose 7-phosphate + D-Glyceraldehyde 3-phosphate <=> D-Ribose 5-phosphate + D-Xylulose 5-phosphate (R01641, EC 2.2.1.1). Catalysed by transketolase: tkt-1 (LMOSLCC2372_0343), LMOSLCC2372_1046, LMOSLCC2372_1047, tkt-2 (LMOSLCC2372_1366), tkt-3 (LMOSLCC2372_2726).
7) Sedoheptulose 7-phosphate + D-Glyceraldehyde 3-phosphate <=> D-Erythrose 4-phosphate + D-Fructose 6-phosphate (R08575, EC 2.2.1.2). Catalysed by transaldolase: talC-1 (LMOSLCC2372_0344), talC-2 (LMOSLCC2372_2822).
8) D-Erythrose 4-phosphate + D-Xylulose 5-phosphate <=> D-Fructose 6-phosphate + D-Glyceraldehyde 3-phosphate. D-Fructose 6-phosphate + D-Glyceraldehyde 3-phosphate <=> D-Erythrose 4-phosphate + D-Xylulose 5-phosphate (R01067, EC 2.2.1.1). Catalysed by transketolase: tkt-1, LMOSLCC2372_1046, LMOSLCC2372_1047, tkt-2, tkt-3.
9) D-Fructose 6-phosphate <=> alpha-D-Glucose 6-phosphate. alpha-D-Glucose 6-phosphate <=> D-Fructose 6-phosphate (R13199, EC 5.3.1.9). Catalysed by glucose-6-phosphate isomerase: pgi (LMOSLCC2372_2430).
10) alpha-D-Glucose 6-phosphate <=> beta-D-Glucose 6-phosphate (R02739, EC 5.3.1.9). Catalysed by glucose-6-phosphate isomerase: pgi.

Reaction sequence 3
1) Pyruvate <=> (S)-2-Acetolactate. (S)-2-Acetolactate + CO2 <=> 2 Pyruvate (R00226, EC 2.2.1.6). Catalysed by acetolactate synthase I/II/III large subunit: ilvB (LMOSLCC2372_2050), alsS (LMOSLCC2372_2073); acetolactate synthase I/III small subunit: ilvN (LMOSLCC2372_2051).
2) (S)-2-Acetolactate <=> 3-Hydroxy-3-methyl-2-oxobutanoic acid (R05071, EC 1.1.1.86). Catalysed by ketol-acid reductoisomerase: ilvC (LMOSLCC2372_2052).
3) 3-Hydroxy-3-methyl-2-oxobutanoic acid => (R)-2,3-Dihydroxy-3-methylbutanoate. (R)-2,3-Dihydroxy-3-methylbutanoate + NADP+ <=> 3-Hydroxy-3-methyl-2-oxobutanoic acid + NADPH + H+ (R04440, EC 1.1.1.86). Catalysed by ketol-acid reductoisomerase: ilvC.
* Alternative to steps 2-3: (S)-2-Acetolactate => (R)-2,3-Dihydroxy-3-methylbutanoate. (R)-2,3-Dihydroxy-3-methylbutanoate + NADP+ <=> (S)-2-Acetolactate + NADPH + H+ (R04439, EC 1.1.1.86). Catalysed by ketol-acid reductoisomerase: ilvC.
4) (R)-2,3-Dihydroxy-3-methylbutanoate <=> 3-Methyl-2-oxobutanoic acid. (R)-2,3-Dihydroxy-3-methylbutanoate <=> 3-Methyl-2-oxobutanoic acid + H2O (R04441, EC 4.2.1.9). Catalysed by dihydroxy-acid dehydratase: ilvD (LMOSLCC2372_2049).
5) 3-Methyl-2-oxobutanoic acid <=> L-Valine. L-Valine + 2-Oxoglutarate <=> 3-Methyl-2-oxobutanoic acid + L-Glutamate (R01214, EC 2.6.1.42). Catalysed by branched-chain amino acid aminotransferase: ilvE (LMOSLCC2372_0992).
6) New starting compound: 2-Oxobutanoate <=> (S)-2-Aceto-2-hydroxybutanoate. Pyruvate + 2-Oxobutanoate <=> (S)-2-Aceto-2-hydroxybutanoate + CO2 (R08648, EC 2.2.1.6). Catalysed by acetolactate synthase I/II/III large subunit: ilvB, alsS; acetolactate synthase I/III small subunit: ilvN.
7) (S)-2-Aceto-2-hydroxybutanoate <=> (R)-3-Hydroxy-3-methyl-2-oxopentanoate (R05069, EC 1.1.1.86). Catalysed by ketol-acid reductoisomerase: ilvC.
8) (R)-3-Hydroxy-3-methyl-2-oxopentanoate => (R)-2,3-Dihydroxy-3-methylpentanoate. (R)-2,3-Dihydroxy-3-methylpentanoate + NADP+ <=> (R)-3-Hydroxy-3-methyl-2-oxopentanoate + NADPH + H+ (R05068, EC 1.1.1.86). Catalysed by ketol-acid reductoisomerase: ilvC.
9) (R)-2,3-Dihydroxy-3-methylpentanoate <=> (S)-3-Methyl-2-oxopentanoic acid. (R)-2,3-Dihydroxy-3-methylpentanoate <=> (S)-3-Methyl-2-oxopentanoic acid + H2O (R05070, EC 4.2.1.9). Catalysed by dihydroxy-acid dehydratase: ilvD.
10) (S)-3-Methyl-2-oxopentanoic acid <=> L-Isoleucine. L-Isoleucine + 2-Oxoglutarate <=> (S)-3-Methyl-2-oxopentanoic acid + L-Glutamate (R02199, EC 2.6.1.42). Catalysed by branched-chain amino acid aminotransferase: ilvE.

Reaction sequence 4
1) 5-Phospho-alpha-D-ribose 1-diphosphate + L-Glutamine <=> 5-Phosphoribosylamine. 5-Phosphoribosylamine + Diphosphate + L-Glutamate <=> L-Glutamine + 5-Phospho-alpha-D-ribose 1-diphosphate + H2O (R01072, EC 2.4.2.14). Catalysed by amidophosphoribosyltransferase: purF (LMOSLCC2372_1834).
2) 5-Phosphoribosylamine <=> 5'-Phosphoribosylglycinamide. ATP + 5-Phosphoribosylamine + Glycine <=> ADP + Orthophosphate + 5'-Phosphoribosylglycinamide (R04144, EC 6.3.4.13). Catalysed by phosphoribosylamine---glycine ligase: purD (LMOSLCC2372_1830).
3) 5'-Phosphoribosylglycinamide <=> 5'-Phosphoribosyl-N-formylglycinamide. 10-Formyltetrahydrofolate + 5'-Phosphoribosylglycinamide <=> Tetrahydrofolate + 5'-Phosphoribosyl-N-formylglycinamide (R04325, EC 2.1.2.2). Catalysed by phosphoribosylglycinamide formyltransferase 1: purN (LMOSLCC2372_1832).
4) 5'-Phosphoribosyl-N-formylglycinamide <=> 2-(Formamido)-N1-(5'-phosphoribosyl)acetamidine. ATP + 5'-Phosphoribosyl-N-formylglycinamide + L-Glutamine + H2O <=> ADP + Orthophosphate + 2-(Formamido)-N1-(5'-phosphoribosyl)acetamidine + L-Glutamate (R04463, EC 6.3.5.3). Catalysed by phosphoribosylformylglycinamidine synthase subunit PurS: purS (LMOSLCC2372_1837); phosphoribosylformylglycinamidine synthase subunit PurQ / glutaminase: purQ (LMOSLCC2372_1836); phosphoribosylformylglycinamidine synthase subunit PurL: purL (LMOSLCC2372_1835).
5) 2-(Formamido)-N1-(5'-phosphoribosyl)acetamidine <=> Aminoimidazole ribotide. ATP + 2-(Formamido)-N1-(5'-phosphoribosyl)acetamidine <=> ADP + Orthophosphate + Aminoimidazole ribotide (R04208, EC 6.3.3.1). Catalysed by phosphoribosylformylglycinamidine cyclo-ligase: purM (LMOSLCC2372_1833).
6) Aminoimidazole ribotide <=> 5-Carboxyamino-1-(5-phospho-D-ribosyl)imidazole. ATP + Aminoimidazole ribotide + HCO3- <=> ADP + Orthophosphate + 5-Carboxyamino-1-(5-phospho-D-ribosyl)imidazole (R07404, EC 6.3.4.18). Catalysed by 5-(carboxyamino)imidazole ribonucleotide synthase: purK (LMOSLCC2372_1840).
7) 5-Carboxyamino-1-(5-phospho-D-ribosyl)imidazole <=> 1-(5-Phospho-D-ribosyl)-5-amino-4-imidazolecarboxylate (R07405, EC 5.4.99.18). Catalysed by 5-(carboxyamino)imidazole ribonucleotide mutase: purE (LMOSLCC2372_1841).
8) 1-(5-Phospho-D-ribosyl)-5-amino-4-imidazolecarboxylate <=> 1-(5'-Phosphoribosyl)-5-amino-4-(N-succinocarboxamide)-imidazole. ATP + 1-(5-Phospho-D-ribosyl)-5-amino-4-imidazolecarboxylate + L-Aspartate <=> ADP + Orthophosphate + 1-(5'-Phosphoribosyl)-5-amino-4-(N-succinocarboxamide)-imidazole (R04591, EC 6.3.2.6). Catalysed by phosphoribosylaminoimidazole-succinocarboxamide synthase: purC (LMOSLCC2372_1838).
9) 1-(5'-Phosphoribosyl)-5-amino-4-(N-succinocarboxamide)-imidazole <=> 1-(5'-Phosphoribosyl)-5-amino-4-imidazolecarboxamide. 1-(5'-Phosphoribosyl)-5-amino-4-(N-succinocarboxamide)-imidazole <=> Fumarate + 1-(5'-Phosphoribosyl)-5-amino-4-imidazolecarboxamide (R04559, EC 4.3.2.2). Catalysed by adenylosuccinate lyase: purB (LMOSLCC2372_1839).
10) 1-(5'-Phosphoribosyl)-5-amino-4-imidazolecarboxamide <=> 1-(5'-Phosphoribosyl)-5-formamido-4-imidazolecarboxamide. 10-Formyltetrahydrofolate + 1-(5'-Phosphoribosyl)-5-amino-4-imidazolecarboxamide <=> Tetrahydrofolate + 1-(5'-Phosphoribosyl)-5-formamido-4-imidazolecarboxamide (R04560, EC 2.1.2.3). Catalysed by phosphoribosylaminoimidazolecarboxamide formyltransferase / IMP cyclohydrolase: purH (LMOSLCC2372_1831).
11) 1-(5'-Phosphoribosyl)-5-formamido-4-imidazolecarboxamide <=> IMP. IMP + H2O <=> 1-(5'-Phosphoribosyl)-5-formamido-4-imidazolecarboxamide (R01127, EC 3.5.4.10). Catalysed by phosphoribosylaminoimidazolecarboxamide formyltransferase / IMP cyclohydrolase: purH.

Reaction sequence 5
1) 5-Phospho-alpha-D-ribose 1-diphosphate <=> 1-(5-Phospho-D-ribosyl)-ATP. 1-(5-Phospho-D-ribosyl)-ATP + Diphosphate <=> ATP + 5-Phospho-alpha-D-ribose 1-diphosphate (R01071, EC 2.4.2.17). Catalysed by ATP phosphoribosyltransferase: hisG (LMOSLCC2372_0577); ATP phosphoribosyltransferase regulatory subunit: hisZ (LMOSLCC2372_0578).
2) 1-(5-Phospho-D-ribosyl)-ATP <=> Phosphoribosyl-AMP. 1-(5-Phospho-D-ribosyl)-ATP + H2O <=> Phosphoribosyl-AMP + Diphosphate (R04035, EC 3.6.1.31). Catalysed by phosphoribosyl-ATP pyrophosphohydrolase: hisE (LMOSLCC2372_0570).
3) Phosphoribosyl-AMP <=> 5-(5-Phospho-D-ribosylaminoformimino)-1-(5-phosphoribosyl)-imidazole-4-carboxamide. Phosphoribosyl-AMP + H2O <=> 5-(5-Phospho-D-ribosylaminoformimino)-1-(5-phosphoribosyl)-imidazole-4-carboxamide (R04037, EC 3.5.4.19). Catalysed by phosphoribosyl-AMP cyclohydrolase: hisI (LMOSLCC2372_0571).
4) 5-(5-Phospho-D-ribosylaminoformimino)-1-(5-phosphoribosyl)-imidazole-4-carboxamide <=> N-(5'-Phospho-D-1'-ribulosylformimino)-5-amino-1-(5''-phospho-D-ribosyl)-4-imidazolecarboxamide (R04640, EC 5.3.1.16). Catalysed by phosphoribosylformimino-5-aminoimidazole carboxamide ribotide isomerase: hisA (LMOSLCC2372_0573).
5) N-(5'-Phospho-D-1'-ribulosylformimino)-5-amino-1-(5''-phospho-D-ribosyl)-4-imidazolecarboxamide <=> D-erythro-1-(Imidazol-4-yl)glycerol 3-phosphate. N-(5'-Phospho-D-1'-ribulosylformimino)-5-amino-1-(5''-phospho-D-ribosyl)-4-imidazolecarboxamide + L-Glutamine <=> D-erythro-1-(Imidazol-4-yl)glycerol 3-phosphate + 1-(5'-Phosphoribosyl)-5-amino-4-imidazolecarboxamide + L-Glutamate (R04558, EC 4.3.2.10). Catalysed by imidazole glycerol-phosphate synthase subunit HisF: hisF (LMOSLCC2372_0572); imidazole glycerol-phosphate synthase subunit HisH: hisH (LMOSLCC2372_0574).
6) D-erythro-1-(Imidazol-4-yl)glycerol 3-phosphate <=> 3-(Imidazol-4-yl)-2-oxopropyl phosphate. D-erythro-1-(Imidazol-4-yl)glycerol 3-phosphate <=> 3-(Imidazol-4-yl)-2-oxopropyl phosphate + H2O (R03457, EC 4.2.1.19). Catalysed by imidazoleglycerol-phosphate dehydratase: hisB (LMOSLCC2372_0575).
7) 3-(Imidazol-4-yl)-2-oxopropyl phosphate <=> L-Histidinol phosphate. L-Histidinol phosphate + 2-Oxoglutarate <=> 3-(Imidazol-4-yl)-2-oxopropyl phosphate + L-Glutamate (R03243, EC 2.6.1.9). Catalysed by histidinol-phosphate aminotransferase: hisC (LMOSLCC2372_1991).
8) L-Histidinol phosphate <=> L-Histidinol. L-Histidinol phosphate + H2O <=> L-Histidinol + Orthophosphate (R03013, EC 3.1.3.15). Catalysed by histidinol-phosphatase (PHP family): hisJ (LMOSLCC2372_0579).
9) L-Histidinol <=> L-Histidinal. L-Histidinol + NAD+ <=> L-Histidinal + NADH + H+ (R03012, EC 1.1.1.23). Catalysed by histidinol dehydrogenase: hisD (LMOSLCC2372_0576).
10) L-Histidinal <=> L-Histidine. L-Histidinal + H2O + NAD+ <=> L-Histidine + NADH + H+ (R01163, EC 1.1.1.23). Catalysed by histidinol dehydrogenase: hisD.

Reaction sequence 6
1) alpha-D-Glucose <=> alpha-D-Glucose 6-phosphate. ATP + alpha-D-Glucose <=> ADP + alpha-D-Glucose 6-phosphate (R01786, EC 2.7.1.2). Catalysed by glucokinase: glcK (LMOSLCC2372_1400).
2) alpha-D-Glucose 6-phosphate <=> D-Fructose 6-phosphate. Reaction R13199 (pgi), as in step 9 of reaction sequence 2.
3) D-Fructose 6-phosphate <=> D-Fructose 1,6-bisphosphate. ATP + D-Fructose 6-phosphate <=> ADP + D-Fructose 1,6-bisphosphate (R00756, EC 2.7.1.11). Catalysed by 6-phosphofructokinase 1: pfk (LMOSLCC2372_1634).
4) D-Fructose 1,6-bisphosphate <=> Glycerone phosphate + D-Glyceraldehyde 3-phosphate (R01068, EC 4.1.2.13). Catalysed by fructose-bisphosphate aldolase, class II: LMOSLCC2372_0361, LMOSLCC2372_2201, LMOSLCC2372_2202.
5) Glycerone phosphate <=> D-Glyceraldehyde 3-phosphate. D-Glyceraldehyde 3-phosphate <=> Glycerone phosphate (R01015, EC 5.3.1.1). Catalysed by triosephosphate isomerase (TIM): tpiA-1 (LMOSLCC2372_0347), tpi (LMOSLCC2372_2519).
6) D-Glyceraldehyde 3-phosphate <=> 3-Phospho-D-glyceroyl phosphate. D-Glyceraldehyde 3-phosphate + Orthophosphate + NAD+ <=> 3-Phospho-D-glyceroyl phosphate + NADH + H+ (R01061, EC 1.2.1.12). Catalysed by glyceraldehyde 3-phosphate dehydrogenase (phosphorylating): gap (LMOSLCC2372_2521).
7) 3-Phospho-D-glyceroyl phosphate <=> 3-Phospho-D-glycerate. ATP + 3-Phospho-D-glycerate <=> ADP + 3-Phospho-D-glyceroyl phosphate (R01512, EC 2.7.2.3). Catalysed by phosphoglycerate kinase: pgk (LMOSLCC2372_2520).
8) 3-Phospho-D-glycerate <=> 2-Phospho-D-glycerate. 2-Phospho-D-glycerate <=> 3-Phospho-D-glycerate (R01518, EC 5.4.2.11, 5.4.2.12). Catalysed by 2,3-bisphosphoglycerate-dependent phosphoglycerate mutase: gpm (LMOSLCC2372_2273); 2,3-bisphosphoglycerate-independent phosphoglycerate mutase: pgm (LMOSLCC2372_2518).
9) 2-Phospho-D-glycerate <=> Phosphoenolpyruvate. 2-Phospho-D-glycerate <=> Phosphoenolpyruvate + H2O (R00658, EC 4.2.1.11). Catalysed by enolase 1/2/3: eno (LMOSLCC2372_2517).
10) Phosphoenolpyruvate <=> Pyruvate. ATP + Pyruvate <=> ADP + Phosphoenolpyruvate (R00200, EC 2.7.1.40). Catalysed by pyruvate kinase: pyk (LMOSLCC2372_1633).

Reaction sequence 7
1) L-Aspartate <=> 4-Phospho-L-aspartate. ATP + L-Aspartate <=> ADP + 4-Phospho-L-aspartate (R00480, EC 2.7.2.4). Catalysed by aspartate kinase: LMOSLCC2372_1231, dapG (LMOSLCC2372_1497), LMOSLCC2372_2437.
2) 4-Phospho-L-aspartate <=> L-Aspartate 4-semialdehyde. L-Aspartate 4-semialdehyde + Orthophosphate + NADP+ <=> 4-Phospho-L-aspartate + NADPH + H+ (R02291, EC 1.2.1.11). Catalysed by aspartate-semialdehyde dehydrogenase: asd (LMOSLCC2372_1498).
3) L-Aspartate 4-semialdehyde <=> (2S,4S)-4-Hydroxy-2,3,4,5-tetrahydrodipicolinate. L-Aspartate 4-semialdehyde + Pyruvate <=> (2S,4S)-4-Hydroxy-2,3,4,5-tetrahydrodipicolinate + H2O (R10147, EC 4.3.3.7). Catalysed by 4-hydroxy-tetrahydrodipicolinate synthase: dapA (LMOSLCC2372_1496).
4) (2S,4S)-4-Hydroxy-2,3,4,5-tetrahydrodipicolinate <=> 2,3,4,5-Tetrahydrodipicolinate. 2,3,4,5-Tetrahydrodipicolinate + NAD+ + H2O <=> (2S,4S)-4-Hydroxy-2,3,4,5-tetrahydrodipicolinate + NADH + H+ (R04198, EC 1.17.1.8). Catalysed by 4-hydroxy-tetrahydrodipicolinate reductase: dapB (LMOSLCC2372_1973). Alternatively: 2,3,4,5-Tetrahydrodipicolinate + NADP+ + H2O <=> (2S,4S)-4-Hydroxy-2,3,4,5-tetrahydrodipicolinate + NADPH + H+ (R04199, EC 1.17.1.8). Catalysed by 4-hydroxy-tetrahydrodipicolinate reductase: dapB.
5) 2,3,4,5-Tetrahydrodipicolinate <=> N-Acetyl-L-2-amino-6-oxopimelate. 2,3,4,5-Tetrahydrodipicolinate + Acetyl-CoA + H2O <=> N-Acetyl-L-2-amino-6-oxopimelate + CoA (R04364, EC 2.3.1.89). Catalysed by tetrahydrodipicolinate N-acetyltransferase: LMOSLCC2372_1025.
6) N-Acetyl-L-2-amino-6-oxopimelate <=> N6-Acetyl-LL-2,6-diaminoheptanedioate. N6-Acetyl-LL-2,6-diaminoheptanedioate + 2-Oxoglutarate <=> N-Acetyl-L-2-amino-6-oxopimelate + L-Glutamate (R04467, EC 2.6.1.-). Catalysed by aminotransferase: LMOSLCC2372_1020.
7) N6-Acetyl-LL-2,6-diaminoheptanedioate <=> LL-2,6-Diaminoheptanedioate. N6-Acetyl-LL-2,6-diaminoheptanedioate + H2O <=> Acetate + LL-2,6-Diaminoheptanedioate (R02733, EC 3.5.1.47). Catalysed by N-acetyldiaminopimelate deacetylase: LMOSLCC2372_1026.
8) LL-2,6-Diaminoheptanedioate <=> meso-2,6-Diaminoheptanedioate (R02735, EC 5.1.1.7). Catalysed by diaminopimelate epimerase: dapF (LMOSLCC2372_2085).
9) meso-2,6-Diaminoheptanedioate <=> L-Lysine. meso-2,6-Diaminoheptanedioate <=> L-Lysine + CO2 (R00451, EC 4.1.1.20). Catalysed by diaminopimelate decarboxylase: lysA (LMOSLCC2372_2018).

Reaction sequence 8 (genes listed for only part of it)
1) L-Aspartate <=> 4-Phospho-L-aspartate. Reaction R00480 (LMOSLCC2372_1231, dapG, LMOSLCC2372_2437), as in step 1 of reaction sequence 7.
2) 4-Phospho-L-aspartate <=> L-Aspartate 4-semialdehyde. Reaction R02291 (asd), as in step 2 of reaction sequence 7.
3) L-Aspartate 4-semialdehyde <=> L-Homoserine. L-Homoserine + NAD+ <=> L-Aspartate 4-semialdehyde + NADH + H+ (R01773, EC 1.1.1.3). Catalysed by homoserine dehydrogenase: hom (LMOSLCC2372_2611). Alternatively: L-Homoserine + NADP+ <=> L-Aspartate 4-semialdehyde + NADPH + H+ (R01775, EC 1.1.1.3). Catalysed by homoserine dehydrogenase: hom.
4) L-Homoserine <=> O-Succinyl-L-homoserine. Succinyl-CoA + L-Homoserine <=> CoA + O-Succinyl-L-homoserine (R01777, EC 2.3.1.46). Catalysed by homoserine O-acetyltransferase/O-succinyltransferase: metX (LMOSLCC2372_0603).
5) O-Succinyl-L-homoserine <=> L-Cystathionine. O-Succinyl-L-homoserine + L-Cysteine <=> L-Cystathionine + Succinate (R03260, EC 2.5.1.48). Catalysed by cystathionine gamma-synthase: metC-2 (LMOSLCC2372_1745).
6) From the product of step 3: L-Homoserine <=> O-Phospho-L-homoserine. ATP + L-Homoserine <=> ADP + O-Phospho-L-homoserine (R01771, EC 2.7.1.39). Catalysed by homoserine kinase: thrB (LMOSLCC2372_2609).
7) O-Phospho-L-homoserine <=> L-Cystathionine. Reaction R13363. No gene is listed for this step.
8) L-Cystathionine <=> L-Homocysteine. L-Cystathionine + H2O <=> L-Homocysteine + Ammonia + Pyruvate (R01286, EC 4.4.1.13). Catalysed by cysteine-S-conjugate beta-lyase: metC-1 (LMOSLCC2372_1744); cysteine-S-conjugate beta-lyase: LMOSLCC2372_2433.
9) L-Homocysteine <=> L-Methionine. 5-Methyltetrahydrofolate + L-Homocysteine <=> Tetrahydrofolate + L-Methionine (R00946, EC 2.1.1.13). Catalysed by methionine synthase / methylenetetrahydrofolate reductase (NADH): LMOSLCC2372_1743. Alternatively: 5-Methyltetrahydropteroyltri-L-glutamate + L-Homocysteine <=> Tetrahydropteroyltri-L-glutamate + L-Methionine (R04405, EC 2.1.1.14). Catalysed by 5-methyltetrahydropteroyltriglutamate--homocysteine methyltransferase: metE (LMOSLCC2372_1746).

Reaction sequence 9
1) Chorismate <=> Isochorismate (R01717, EC 5.4.4.2). Catalysed by menaquinone-specific isochorismate synthase: menF (LMOSLCC2372_1741).
2) Isochorismate <=> 2-Succinyl-5-enolpyruvyl-6-hydroxy-3-cyclohexene-1-carboxylate. Isochorismate + 2-Oxoglutarate <=> 2-Succinyl-5-enolpyruvyl-6-hydroxy-3-cyclohexene-1-carboxylate + CO2 (R08165, EC 2.2.1.9). Catalysed by 2-succinyl-5-enolpyruvyl-6-hydroxy-3-cyclohexene-1-carboxylate synthase: menD (LMOSLCC2372_1740).
3) 2-Succinyl-5-enolpyruvyl-6-hydroxy-3-cyclohexene-1-carboxylate <=> (1R,6R)-6-Hydroxy-2-succinylcyclohexa-2,4-diene-1-carboxylate. 2-Succinyl-5-enolpyruvyl-6-hydroxy-3-cyclohexene-1-carboxylate <=> (1R,6R)-6-Hydroxy-2-succinylcyclohexa-2,4-diene-1-carboxylate + Pyruvate (R08166, EC 4.2.99.20). Catalysed by 2-succinyl-6-hydroxy-2,4-cyclohexadiene-1-carboxylate synthase: LMOSLCC2372_1739.
4) (1R,6R)-6-Hydroxy-2-succinylcyclohexa-2,4-diene-1-carboxylate <=> 2-Succinylbenzoate. 2-Succinylbenzoate + H2O <=> (1R,6R)-6-Hydroxy-2-succinylcyclohexa-2,4-diene-1-carboxylate (R04031, EC 4.2.1.113). Catalysed by o-succinylbenzoate synthase: menC (LMOSLCC2372_2583).
5) 2-Succinylbenzoate <=> 2-Succinylbenzoyl-CoA. ATP + 2-Succinylbenzoate + CoA <=> AMP + Diphosphate + 2-Succinylbenzoyl-CoA (R04030, EC 6.2.1.26). Catalysed by o-succinylbenzoate---CoA ligase: menE (LMOSLCC2372_1737).
6) 2-Succinylbenzoyl-CoA <=> 1,4-Dihydroxy-2-naphthoyl-CoA. 2-Succinylbenzoyl-CoA <=> 1,4-Dihydroxy-2-naphthoyl-CoA + H2O (R07263, EC 4.1.3.36). Catalysed by naphthoate synthase: menB (LMOSLCC2372_1738).
7) 1,4-Dihydroxy-2-naphthoyl-CoA <=> 1,4-Dihydroxy-2-naphthoate. 1,4-Dihydroxy-2-naphthoyl-CoA + H2O <=> 1,4-Dihydroxy-2-naphthoate + CoA (R07262, EC 3.1.2.28). Catalysed by 1,4-dihydroxy-2-naphthoyl-CoA hydrolase: LMOSLCC2372_2449.
8) 1,4-Dihydroxy-2-naphthoate + all-trans-Polyprenyl diphosphate <=> Demethylmenaquinol. all-trans-Polyprenyl diphosphate + 1,4-Dihydroxy-2-naphthoate <=> Demethylmenaquinol + Diphosphate + CO2 (R10757, EC 2.5.1.74). Catalysed by 1,4-dihydroxy-2-naphthoate polyprenyltransferase: menA (LMOSLCC2372_1742).

This pathway is Metabolic pathways - Listeria monocytogenes SLCC2372 (serotype 1/2c).
KEGG pathway lmx01100
Class: Pathway map
